1681.0 (lanl/friendlyNets): Pantothenate and CoA biosynthesis
Organism: Bifidobacterium bifidum
8 reactions and 7 genes.
The model file names no subsystems; reactions are grouped by the subsystem or pathway that their identifiers have in BiGG, VMH, KEGG or MetaCyc, so a group may be only a fragment of its pathway.

1. CoA:apo-[acyl-carrier-protein] pantetheinephosphotransferase, EC 2.7.8.-, 2.7.8.7
   apo-ACP + CoA <-> Adenosine 3-5-bisphosphate + ACP  (cytosol)
   Genes: WP_053825223.1

2. ATP:pantothenate 4'-phosphotransferase, EC 2.7.1.33
   PAN + ATP -> 4-phosphopantothenate + ADP + H+  (cytosol)
   Genes: WP_003814936.1

3. ATP:pantothenate 4'-phosphotransferase, EC 2.7.1.33
   N-Pantothenoylcysteine + ATP -> (R)-4'-Phosphopantothenoyl-L-cysteine + ADP + H+  (cytosol)
   Genes: WP_003814936.1

4. ATP:pantothenate 4'-phosphotransferase, EC 2.7.1.33, 2.7.1.34
   Pantetheine + ATP -> ADP + H+ + Phosphopantetheine  (cytosol)
   Genes: WP_003814936.1

5. ATP:pantetheine-4'-phosphate adenylyltransferase, EC 2.7.7.3
   Phosphopantetheine + ATP -> PPi + Dephospho-CoA  (cytosol)
   Genes: WP_013389543.1

6. ATP:dephospho-CoA 3'-phosphotransferase, EC 2.7.1.24
   Dephospho-CoA + ATP -> ADP + CoA + H+  (cytosol)
   Genes: WP_003815565.1

7. 2,3-Dihydroxy-3-methylbutanoate:NADP+ oxidoreductase (isomerizing), EC 1.1.1.86
   ALCTT + NADPH + H+ <-> NADP + 2,3-Dihydroxy-isovalerate  (cytosol)
   Genes: WP_003811512.1 or WP_047271370.1

8. 2,3-Dihydroxy-3-methylbutanoate hydro-lyase, EC 4.2.1.9
   2,3-Dihydroxy-isovalerate -> 3-Methyl-2-oxobutanoate + H2O  (cytosol)
   Genes: WP_013389701.1